A KEGG organism pathway
Organism: Bifidobacterium bifidum PRL2010 (Prokaryotes > Bacteria > Actinomycetota > Bifidobacterium)
The steps and any description are KEGG's general ones. This genome's genes are matched to them by orthology.

Reactions:
- UDP-N-acetyl-alpha-D-glucosamine => UDP-N-acetyl-3-(1-carboxyvinyl)-D-glucosamine. Phosphoenolpyruvate + UDP-N-acetyl-alpha-D-glucosamine <=> UDP-N-acetyl-3-(1-carboxyvinyl)-D-glucosamine + Orthophosphate (R00660, EC 2.5.1.7). Catalysed by UDP-N-acetylglucosamine 1-carboxyvinyltransferase: murA (BBPR_0217).
- UDP-N-acetyl-3-(1-carboxyvinyl)-D-glucosamine => UDP-N-acetylmuramate. UDP-N-acetylmuramate + NAD+ <=> UDP-N-acetyl-3-(1-carboxyvinyl)-D-glucosamine + NADH + H+ (R03191, EC 1.3.1.98). Catalysed by UDP-N-acetylmuramate dehydrogenase: murB (BBPR_1578).
- UDP-N-acetylmuramate => UDP-N-acetylmuramoyl-L-alanine. ATP + UDP-N-acetylmuramate + L-Alanine <=> ADP + Orthophosphate + UDP-N-acetylmuramoyl-L-alanine (R03193, EC 6.3.2.8). Catalysed by UDP-N-acetylmuramate--alanine ligase: murC (BBPR_0557).
- UDP-N-acetylmuramoyl-L-alanine => UDP-N-acetylmuramoyl-L-alanyl-D-glutamate. ATP + UDP-N-acetylmuramoyl-L-alanine + D-Glutamate <=> ADP + Orthophosphate + UDP-N-acetylmuramoyl-L-alanyl-D-glutamate (R02783, EC 6.3.2.9). Catalysed by UDP-N-acetylmuramoylalanine--D-glutamate ligase: murD (BBPR_0554).
- UDP-N-acetylmuramoyl-L-alanyl-gamma-D-glutamyl-L-lysine + D-Alanyl-D-alanine => UDPMurNAc(oyl-L-Ala-D-gamma-Glu-L-Lys-D-Ala-D-Ala). ATP + UDP-N-acetylmuramoyl-L-alanyl-gamma-D-glutamyl-L-lysine + D-Alanyl-D-alanine <=> ADP + Orthophosphate + UDPMurNAc(oyl-L-Ala-D-gamma-Glu-L-Lys-D-Ala-D-Ala) (R04573, EC 6.3.2.10). Catalysed by UDP-N-acetylmuramoyl-tripeptide--D-alanyl-D-alanine ligase: murF (BBPR_0552).
- UDPMurNAc(oyl-L-Ala-D-gamma-Glu-L-Lys-D-Ala-D-Ala) + di-trans,poly-cis-Undecaprenyl phosphate => MurAc(oyl-L-Ala-D-gamma-Glu-L-Lys-D-Ala-D-Ala)-diphospho-undecaprenol. UDPMurNAc(oyl-L-Ala-D-gamma-Glu-L-Lys-D-Ala-D-Ala) + di-trans,poly-cis-Undecaprenyl phosphate <=> UMP + MurAc(oyl-L-Ala-D-gamma-Glu-L-Lys-D-Ala-D-Ala)-diphospho-undecaprenol (R05629, EC 2.7.8.13). Catalysed by phospho-N-acetylmuramoyl-pentapeptide-transferase: murX (BBPR_0553).
- MurAc(oyl-L-Ala-D-gamma-Glu-L-Lys-D-Ala-D-Ala)-diphospho-undecaprenol => Undecaprenyl-diphospho-N-acetylmuramoyl-(N-acetylglucosamine)-L-alanyl-gamma-D-glutamyl-L-lysyl-D-alanyl-D-alanine. MurAc(oyl-L-Ala-D-gamma-Glu-L-Lys-D-Ala-D-Ala)-diphospho-undecaprenol + UDP-N-acetyl-alpha-D-glucosamine <=> Undecaprenyl-diphospho-N-acetylmuramoyl-(N-acetylglucosamine)-L-alanyl-gamma-D-glutamyl-L-lysyl-D-alanyl-D-alanine + UDP (R05662, EC 2.4.1.227). Catalysed by UDP-N-acetylglucosamine--N-acetylmuramyl-(pentapeptide) pyrophosphoryl-undecaprenol N-acetylglucosamine transferase: murG (BBPR_0556).
- Undecaprenyl-diphospho-N-acetylmuramoyl-(N-acetylglucosamine)-L-alanyl-gamma-D-glutamyl-L-lysyl-D-alanyl-D-alanine => Undecaprenyl-diphospho-N-acetylmuramoyl-(N-acetylglucosamine)-L-alanyl-D-isoglutaminyl-L-lysyl-D-alanyl-D-alanine. ATP + Undecaprenyl-diphospho-N-acetylmuramoyl-(N-acetylglucosamine)-L-alanyl-gamma-D-glutamyl-L-lysyl-D-alanyl-D-alanine + Ammonia <=> ADP + Orthophosphate + Undecaprenyl-diphospho-N-acetylmuramoyl-(N-acetylglucosamine)-L-alanyl-D-isoglutaminyl-L-lysyl-D-alanyl-D-alanine (R05030, EC 6.3.5.13). Catalysed by lipid II isoglutaminyl synthase (glutamine-hydrolysing): BBPR_1687; lipid II isoglutaminyl synthase (glutamine-hydrolysing): murE (BBPR_1688).
- UDP-N-acetylmuramoyl-L-alanyl-D-glutamate => UDP-N-acetylmuramoyl-L-alanyl-gamma-D-glutamyl-meso-2,6-diaminopimelate. ATP + UDP-N-acetylmuramoyl-L-alanyl-D-glutamate + meso-2,6-Diaminoheptanedioate <=> ADP + Orthophosphate + UDP-N-acetylmuramoyl-L-alanyl-gamma-D-glutamyl-meso-2,6-diaminopimelate (R02788, EC 6.3.2.13). Catalysed by UDP-N-acetylmuramoyl-L-alanyl-D-glutamate--2,6-diaminopimelate ligase: mur (BBPR_0581).
- UDP-N-acetylmuramoyl-L-alanyl-gamma-D-glutamyl-meso-2,6-diaminopimelate + D-Alanyl-D-alanine => UDP-N-acetylmuramoyl-L-alanyl-D-glutamyl-6-carboxy-L-lysyl-D-alanyl-D-alanine. ATP + UDP-N-acetylmuramoyl-L-alanyl-gamma-D-glutamyl-meso-2,6-diaminopimelate + D-Alanyl-D-alanine <=> ADP + Orthophosphate + UDP-N-acetylmuramoyl-L-alanyl-D-glutamyl-6-carboxy-L-lysyl-D-alanyl-D-alanine (R04617, EC 6.3.2.10). Catalysed by UDP-N-acetylmuramoyl-tripeptide--D-alanyl-D-alanine ligase: murF.
- UDP-N-acetylmuramoyl-L-alanyl-D-glutamyl-6-carboxy-L-lysyl-D-alanyl-D-alanine + di-trans,poly-cis-Undecaprenyl phosphate => Undecaprenyl-diphospho-N-acetylmuramoyl-L-alanyl-D-glutamyl-meso-2,6-diaminopimeloyl-D-alanyl-D-alanine. UDP-N-acetylmuramoyl-L-alanyl-D-glutamyl-6-carboxy-L-lysyl-D-alanyl-D-alanine + di-trans,poly-cis-Undecaprenyl phosphate <=> UMP + Undecaprenyl-diphospho-N-acetylmuramoyl-L-alanyl-D-glutamyl-meso-2,6-diaminopimeloyl-D-alanyl-D-alanine (R05630, EC 2.7.8.13). Catalysed by phospho-N-acetylmuramoyl-pentapeptide-transferase: murX.
- Undecaprenyl-diphospho-N-acetylmuramoyl-L-alanyl-D-glutamyl-meso-2,6-diaminopimeloyl-D-alanyl-D-alanine => Undecaprenyl-diphospho-N-acetylmuramoyl-(N-acetylglucosamine)-L-alanyl-D-glutamyl-meso-2,6-diaminopimeloyl-D-alanyl-D-alanine. Undecaprenyl-diphospho-N-acetylmuramoyl-L-alanyl-D-glutamyl-meso-2,6-diaminopimeloyl-D-alanyl-D-alanine + UDP-N-acetyl-alpha-D-glucosamine <=> Undecaprenyl-diphospho-N-acetylmuramoyl-(N-acetylglucosamine)-L-alanyl-D-glutamyl-meso-2,6-diaminopimeloyl-D-alanyl-D-alanine + UDP (R05032, EC 2.4.1.227). Catalysed by UDP-N-acetylglucosamine--N-acetylmuramyl-(pentapeptide) pyrophosphoryl-undecaprenol N-acetylglucosamine transferase: murG.
- UDP-N-acetyl-3-(1-carboxyvinyl)-D-glucosamine => UDP-N-acetylmuramate. UDP-N-acetylmuramate + NADP+ <=> UDP-N-acetyl-3-(1-carboxyvinyl)-D-glucosamine + NADPH + H+ (R03192, EC 1.3.1.98). Catalysed by UDP-N-acetylmuramate dehydrogenase: murB.
- D-Alanine <=> D-Alanyl-D-alanine. ATP + 2 D-Alanine <=> ADP + Orthophosphate + D-Alanyl-D-alanine (R01150, EC 6.3.2.4). Catalysed by D-alanine-D-alanine ligase: ddlA (BBPR_0262).
- trans,trans-Farnesyl diphosphate => di-trans,poly-cis-Undecaprenyl diphosphate. trans,trans-Farnesyl diphosphate + 8 Isopentenyl diphosphate <=> di-trans,poly-cis-Undecaprenyl diphosphate + 8 Diphosphate (R06447, EC 2.5.1.31). Catalysed by undecaprenyl diphosphate synthase: uppS (BBPR_0510).
- di-trans,poly-cis-Undecaprenyl diphosphate => di-trans,poly-cis-Undecaprenyl phosphate. di-trans,poly-cis-Undecaprenyl diphosphate + H2O <=> di-trans,poly-cis-Undecaprenyl phosphate + Orthophosphate (R05627, EC 3.6.1.27). Catalysed by undecaprenyl-diphosphatase: bacA (BBPR_1024).

Other genes on the map:
- rodA (BBPR_0105): ftsW Cell division protein [K03588; EC 2.4.99.28]
- fstW (BBPR_0555): FtsW-like protein [K03588; EC 2.4.99.28]
- ftsI (BBPR_0550): FtsI Peptidoglycan synthetase FtsI, penicillin-binding protein [K03587; EC 3.4.16.4]
- pbp (BBPR_0104): Pbp Penicillin-binding protein [K05364]
- BBPR_1448: D-alanyl-D-alanine carboxypeptidase (penicillin-binding protein) [K07259; EC 3.4.16.4, 3.4.21.-]
- vanYG (BBPR_1048): M15B family D-Ala-D-Ala carboxypeptidase VanYG [K07260; EC 3.4.17.14]

The pathway described above: Peptidoglycan biosynthesis - Bifidobacterium bifidum PRL2010
KEGG pathway bbp00550
Class: Metabolism > Glycan biosynthesis and metabolism

Peptidoglycan is a macromolecule made of long aminosugar strands cross-linked by short peptides. It forms the cell wall in bacteria surrounding the cytoplasmic membrane. The glycan strands are typically comprised of repeating N-acetylglucosamine (GlcNAc) and N-acetylmuramic acid (MurNAc) disaccharides. Each MurNAc is linked to a peptide of three to five amino acid residues. Disaccharide subunits are first assembled on the cytoplasmic side of the bacterial membrane on a polyisoprenoid anchor (lipid I and II). Polymerization of disaccharide subunits by transglycosylases and cross-linking of glycan strands by transpeptidases occur on the other side of the membrane. Bacterial cell wall biosynthesis inhibitors form a major class of antibiotics.
